Pathway: Valine, leucine and isoleucine biosynthesis - Bacillus thuringiensis serovar finitimus YBT-020
KEGG pathway btf00290
Organism: Bacillus thuringiensis serovar finitimus YBT-020 (Prokaryotes > Bacteria > Bacilli > Bacillus)
Projected from a reference pathway through KEGG orthologs, so not all of it need apply to this organism.
Class: Metabolism > Amino acid metabolism

## Valine/isoleucine biosynthesis, pyruvate => valine / 2-oxobutanoate => isoleucine (module M00019, complete in this genome)
1) Pyruvate => (S)-2-Acetolactate. (S)-2-Acetolactate + CO2 <=> 2 Pyruvate (R00226, EC 2.2.1.6). Catalysed by acetolactate synthase I/II/III large subunit: YBT020_02110, YBT020_04620, YBT020_07635, YBT020_09660, YBT020_25505; acetolactate synthase I/III small subunit: ilvH (YBT020_07640), YBT020_09665.
2) (S)-2-Acetolactate <=> 3-Hydroxy-3-methyl-2-oxobutanoic acid (R05071, EC 1.1.1.86). Catalysed by ketol-acid reductoisomerase: YBT020_07645, YBT020_09670.
3) 3-Hydroxy-3-methyl-2-oxobutanoic acid <=> (R)-2,3-Dihydroxy-3-methylbutanoate. (R)-2,3-Dihydroxy-3-methylbutanoate + NADP+ <=> 3-Hydroxy-3-methyl-2-oxobutanoic acid + NADPH + H+ (R04440, EC 1.1.1.86). Catalysed by ketol-acid reductoisomerase: YBT020_07645, YBT020_09670.
- Alternative to steps 2-3: (S)-2-Acetolactate => (R)-2,3-Dihydroxy-3-methylbutanoate. (R)-2,3-Dihydroxy-3-methylbutanoate + NADP+ <=> (S)-2-Acetolactate + NADPH + H+ (R04439, EC 1.1.1.86). Catalysed by ketol-acid reductoisomerase: YBT020_07645, YBT020_09670.
4) (R)-2,3-Dihydroxy-3-methylbutanoate => 3-Methyl-2-oxobutanoic acid. (R)-2,3-Dihydroxy-3-methylbutanoate <=> 3-Methyl-2-oxobutanoic acid + H2O (R04441, EC 4.2.1.9). Catalysed by dihydroxy-acid dehydratase: YBT020_09675.
5) 3-Methyl-2-oxobutanoic acid => L-Valine. L-Valine + 2-Oxoglutarate <=> 3-Methyl-2-oxobutanoic acid + L-Glutamate (R01214, EC 2.6.1.42). Catalysed by branched-chain amino acid aminotransferase: YBT020_07630, YBT020_09655.
6) New starting compound: 2-Oxobutanoate => (S)-2-Aceto-2-hydroxybutanoate. Pyruvate + 2-Oxobutanoate <=> (S)-2-Aceto-2-hydroxybutanoate + CO2 (R08648, EC 2.2.1.6). Catalysed by acetolactate synthase I/II/III large subunit: YBT020_02110, YBT020_04620, YBT020_07635, YBT020_09660, YBT020_25505; acetolactate synthase I/III small subunit: ilvH, YBT020_09665.
7) (S)-2-Aceto-2-hydroxybutanoate <=> (R)-3-Hydroxy-3-methyl-2-oxopentanoate (R05069, EC 1.1.1.86). Catalysed by ketol-acid reductoisomerase: YBT020_07645, YBT020_09670.
8) (R)-3-Hydroxy-3-methyl-2-oxopentanoate <=> (R)-2,3-Dihydroxy-3-methylpentanoate. (R)-2,3-Dihydroxy-3-methylpentanoate + NADP+ <=> (R)-3-Hydroxy-3-methyl-2-oxopentanoate + NADPH + H+ (R05068, EC 1.1.1.86). Catalysed by ketol-acid reductoisomerase: YBT020_07645, YBT020_09670.
9) (R)-2,3-Dihydroxy-3-methylpentanoate => (S)-3-Methyl-2-oxopentanoic acid. (R)-2,3-Dihydroxy-3-methylpentanoate <=> (S)-3-Methyl-2-oxopentanoic acid + H2O (R05070, EC 4.2.1.9). Catalysed by dihydroxy-acid dehydratase: YBT020_09675.
10) (S)-3-Methyl-2-oxopentanoic acid => L-Isoleucine. L-Isoleucine + 2-Oxoglutarate <=> (S)-3-Methyl-2-oxopentanoic acid + L-Glutamate (R02199, EC 2.6.1.42). Catalysed by branched-chain amino acid aminotransferase: YBT020_07630, YBT020_09655.

## Leucine biosynthesis, 2-oxoisovalerate => 2-oxoisocaproate (module M00432, complete in this genome)
1) 3-Methyl-2-oxobutanoic acid + Acetyl-CoA => alpha-Isopropylmalate. alpha-Isopropylmalate + CoA <=> Acetyl-CoA + 3-Methyl-2-oxobutanoic acid + H2O (R01213, EC 2.3.3.13). Catalysed by 2-isopropylmalate synthase: YBT020_07650.
2) alpha-Isopropylmalate <=> (2R,3S)-3-Isopropylmalate. alpha-Isopropylmalate <=> 2-Isopropylmaleate + H2O (R03968, EC 4.2.1.33). Catalysed by 3-isopropylmalate/(R)-2-methylmalate dehydratase large subunit: YBT020_07660; 3-isopropylmalate/(R)-2-methylmalate dehydratase small subunit: leuD (YBT020_07665). Then: (2R,3S)-3-Isopropylmalate <=> 2-Isopropylmaleate + H2O (R04001, EC 4.2.1.33). Catalysed by 3-isopropylmalate/(R)-2-methylmalate dehydratase large subunit: YBT020_07660; 3-isopropylmalate/(R)-2-methylmalate dehydratase small subunit: leuD.
3) (2R,3S)-3-Isopropylmalate => 4-Methyl-2-oxopentanoate. (2R,3S)-3-Isopropylmalate + NAD+ <=> (2S)-2-Isopropyl-3-oxosuccinate + NADH + H+ (R04426, EC 1.1.1.85). Catalysed by 3-isopropylmalate dehydrogenase: YBT020_07655. Then: 4-Methyl-2-oxopentanoate + CO2 <=> (2S)-2-Isopropyl-3-oxosuccinate (R01652). Non-enzymatic.

## Isoleucine biosynthesis, pyruvate => 2-oxobutanoate (module M00535, partly present)
1) Pyruvate => (R)-2-Methylmalate. Reaction R07399. No gene is listed for this step.
2) (R)-2-Methylmalate => 2-Methylmaleate. (R)-2-Methylmalate <=> 2-Methylmaleate + H2O (R03896, EC 4.2.1.35). Catalysed by 3-isopropylmalate/(R)-2-methylmalate dehydratase large subunit: YBT020_07660; 3-isopropylmalate/(R)-2-methylmalate dehydratase small subunit: leuD.
3) 2-Methylmaleate => D-erythro-3-Methylmalate. 2-Methylmaleate + H2O <=> D-erythro-3-Methylmalate (R03898, EC 4.2.1.35). Catalysed by 3-isopropylmalate/(R)-2-methylmalate dehydratase large subunit: YBT020_07660; 3-isopropylmalate/(R)-2-methylmalate dehydratase small subunit: leuD.
4) D-erythro-3-Methylmalate => 2-Oxobutanoate. 2-Oxobutanoate + CO2 + NADH + H+ <=> D-erythro-3-Methylmalate + NAD+ (R00994, EC 1.1.1.85). Catalysed by 3-isopropylmalate dehydrogenase: YBT020_07655.

## Further reactions
- L-Threonine => 2-Oxobutanoate. L-Threonine <=> 2-Oxobutanoate + Ammonia (R00996, EC 4.3.1.19). Catalysed by threonine dehydratase: YBT020_09680, YBT020_12495.
- 3-Methyl-2-oxobutanoic acid => L-Valine. L-Valine + H2O + NAD+ <=> 3-Methyl-2-oxobutanoic acid + Ammonia + NADH + H+ (R01434, EC 1.4.1.9). Catalysed by leucine dehydrogenase: YBT020_20520.
- (S)-3-Methyl-2-oxopentanoic acid => L-Isoleucine. L-Isoleucine + NAD+ + H2O <=> (S)-3-Methyl-2-oxopentanoic acid + Ammonia + NADH + H+ (R02196, EC 1.4.1.9). Catalysed by leucine dehydrogenase: YBT020_20520.
- L-Leucine <=> 4-Methyl-2-oxopentanoate. L-Leucine + H2O + NAD+ <=> 4-Methyl-2-oxopentanoate + Ammonia + NADH + H+ (R01088, EC 1.4.1.9). Catalysed by leucine dehydrogenase: YBT020_20520.
- L-Leucine <=> 4-Methyl-2-oxopentanoate. L-Leucine + 2-Oxoglutarate <=> 4-Methyl-2-oxopentanoate + L-Glutamate (R01090, EC 2.6.1.42). Catalysed by branched-chain amino acid aminotransferase: YBT020_07630, YBT020_09655.

## Compounds on the reference map, across all species
Pyruvate; Acetyl-CoA; 2-Oxobutanoate; L-Leucine; 3-Methyl-2-oxobutanoic acid; L-Valine; L-Threonine; 4-Methyl-2-oxopentanoate; L-Isoleucine; (S)-3-Methyl-2-oxopentanoic acid; 2-Methylmaleate; alpha-Isopropylmalate; (R)-2-Methylmalate; 2-Isopropylmaleate; 3-Hydroxy-3-methyl-2-oxobutanoic acid; (2S)-2-Isopropyl-3-oxosuccinate; (R)-2,3-Dihydroxy-3-methylbutanoate; (2R,3S)-3-Isopropylmalate; (S)-2-Aceto-2-hydroxybutanoate; (R)-2,3-Dihydroxy-3-methylpentanoate; (S)-2-Acetolactate; D-erythro-3-Methylmalate; (R)-3-Hydroxy-3-methyl-2-oxopentanoate

## Modules complete in this genome
- Valine/isoleucine biosynthesis, pyruvate => valine / 2-oxobutanoate => isoleucine (M00019)
- Isoleucine biosynthesis, threonine => 2-oxobutanoate => isoleucine (M00570)
- Leucine biosynthesis, 2-oxoisovalerate => 2-oxoisocaproate (M00432)

## Related pathways
- Glycine, serine and threonine metabolism; Valine, leucine and isoleucine degradation; Pyruvate metabolism
